Pathway: Nicotinate and nicotinamide metabolism - Stutzerimonas stutzeri RCH2
KEGG pathway psh00760
Organism: Stutzerimonas stutzeri RCH2 (Prokaryotes > Bacteria > other Gammaproteobacteria > Stutzerimonas)
Projected from a reference pathway through KEGG orthologs, so not all of it need apply to this organism.
Class: Metabolism > Metabolism of cofactors and vitamins

## NAD biosynthesis, aspartate => quinolinate => NAD (module M00115, complete in this genome)
1. L-Aspartate => Iminoaspartate. L-Aspartate + Oxygen <=> Iminoaspartate + Hydrogen peroxide (R00481, EC 1.4.3.16). Catalysed by L-aspartate oxidase: Psest_3101.
2. Iminoaspartate => Quinolinate. Quinolinate + 2 H2O + Orthophosphate <=> Iminoaspartate + Glycerone phosphate (R04292, EC 2.5.1.72). Catalysed by quinolinate synthase: Psest_1509.
3. Quinolinate => Nicotinate D-ribonucleotide. Nicotinate D-ribonucleotide + Diphosphate + CO2 <=> Quinolinate + 5-Phospho-alpha-D-ribose 1-diphosphate (R03348, EC 2.4.2.19). Catalysed by nicotinate-nucleotide pyrophosphorylase (carboxylating): Psest_0718.
4. Nicotinate D-ribonucleotide <=> Deamino-NAD+. ATP + Nicotinate D-ribonucleotide <=> Diphosphate + Deamino-NAD+ (R03005, EC 2.7.7.18). Catalysed by nicotinate-nucleotide adenylyltransferase: Psest_0509.
5. Deamino-NAD+ => NAD+. ATP + Deamino-NAD+ + Ammonia <=> AMP + Diphosphate + NAD+ (R00189, EC 6.3.1.5). Catalysed by NAD+ synthase: Psest_2536.

## Further reactions
Succinate semialdehyde => Succinate. Succinate semialdehyde + NAD+ + H2O <=> Succinate + NADH + H+ (R00713, EC 1.2.1.16). Catalysed by succinate-semialdehyde dehydrogenase / glutarate-semialdehyde dehydrogenase: Psest_3654, Psest_4237.
Succinate semialdehyde => Succinate. Succinate semialdehyde + NADP+ + H2O <=> Succinate + NADPH + H+ (R00714, EC 1.2.1.16, 1.2.1.79). Catalysed by succinate-semialdehyde dehydrogenase / glutarate-semialdehyde dehydrogenase: Psest_3654, Psest_4237.
Nicotinate D-ribonucleotide <=> Nicotinate. Nicotinate D-ribonucleotide + Diphosphate + ADP + Orthophosphate <=> Nicotinate + 5-Phospho-alpha-D-ribose 1-diphosphate + ATP + H2O + H+ (R01724, EC 6.3.4.21). Catalysed by nicotinate phosphoribosyltransferase: Psest_1171.
Nicotinate D-ribonucleotide => Nicotinate D-ribonucleoside. Nicotinate D-ribonucleotide + H2O <=> Nicotinate D-ribonucleoside + Orthophosphate (R03346, EC 3.1.3.5). Catalysed by 5'/3'-nucleotidase: Psest_2810.
Deamino-NAD+ => Nicotinate D-ribonucleotide. Deamino-NAD+ + H2O <=> AMP + Nicotinate D-ribonucleotide (R03004, EC 3.6.1.22, 3.6.1.9). Catalysed by NAD+ diphosphatase: Psest_2078; nucleoside triphosphate diphosphatase: Psest_1641.
NAD+ => Nicotinamide D-ribonucleotide. NAD+ + H2O <=> AMP + Nicotinamide D-ribonucleotide (R00103, EC 3.6.1.22, 3.6.1.9). Catalysed by NAD+ diphosphatase: Psest_2078; nucleoside triphosphate diphosphatase: Psest_1641.
Nicotinamide D-ribonucleotide <=> NAD+. ATP + Nicotinamide D-ribonucleotide <=> Diphosphate + NAD+ (R00137, EC 2.7.7.18). Catalysed by nicotinate-nucleotide adenylyltransferase: Psest_0509.
NAD+ => NADP+. ATP + NAD+ <=> ADP + NADP+ (R00104, EC 2.7.1.23). Catalysed by NAD+ kinase: Psest_1917.
NAD+ <=> NADP+. NADPH + NAD+ <=> NADP+ + NADH (R00112, EC 1.6.1.1). Catalysed by NAD(P) transhydrogenase: Psest_1663.
NAD+ => Nicotinamide. NAD+ + Histone N6-acetyl-L-lysine + H2O <=> Nicotinamide + Histone-L-lysine + O-Acetyl-ADP-ribose + H+ (R10633, EC 2.3.1.286). Catalysed by NAD-dependent protein deacetylase/lipoamidase: Psest_3021, Psest_2405.
NAD+ => Nicotinamide. NAD+ + Protein N6-acetyl-L-lysine + H2O <=> Nicotinamide + Protein lysine + O-Acetyl-ADP-ribose + H+ (R10634, EC 2.3.1.286). Catalysed by NAD-dependent protein deacetylase/lipoamidase: Psest_3021, Psest_2405.
NAD+ <=> NADP+. NADPH + NAD+ + H+ <=> NADP+ + NADH + H+ (R13176, EC 7.1.1.1). Catalysed by proton-translocating NAD(P)+ transhydrogenase subunit alpha: Psest_4203, Psest_4204; proton-translocating NAD(P)+ transhydrogenase subunit beta: Psest_4205.
Nicotinamide D-ribonucleotide => Nicotinate D-ribonucleotide. Nicotinamide D-ribonucleotide + H2O <=> Nicotinate D-ribonucleotide + Ammonia (R02322, EC 3.5.1.42). Catalysed by nicotinamide-nucleotide amidase: Psest_2873, Psest_2173.
Nicotinamide D-ribonucleotide => Nicotinamide-beta-riboside. Nicotinamide D-ribonucleotide + H2O <=> Nicotinamide-beta-riboside + Orthophosphate (R02323, EC 3.1.3.5). Catalysed by 5'/3'-nucleotidase: Psest_2810.

## Modules complete in this genome
NAD biosynthesis, aspartate => quinolinate => NAD (M00115)
